One subsystem of AGORA2 Streptococcus pneumoniae GA13224, a genome-scale metabolic model of Streptococcus pneumoniae GA13224, version 2.01: 22 reactions and 15 genes.

- 2 ATP + L-glutamine + H2O + Bicarbonate → 2 ADP + Carbamoyl phosphate + L-glutamate + 2 H+ + phosphate in the cytosol. Carbamoyl-Phosphate Synthase (Glutamine-Hydrolysing) (EC 6.3.5.5), encoded by 760767.3.1208_1.peg or 760767.3.1209_4.peg. Rhea 18636; KEGG R00575; MetaNetX MNXR96485.
- L-aspartate + Carbamoyl phosphate → N-Carbamoyl-L-aspartate + H+ + phosphate in the cytosol. aspartate carbamoyltransferase (EC 2.1.3.2), encoded by 760767.3.1210_5.peg. Rhea 20016; KEGG R01397; MetaNetX MNXR96080.
- (S)-dihydroorotate + H2O ⇌ N-Carbamoyl-L-aspartate + H+ in the cytosol. Dihydroorotase (EC 3.5.2.3), encoded by 760767.3.1120_6.peg. Rhea 24299; KEGG R01993; MetaNetX MNXR97428.
- ATP + L-glutamine + H2O + UTP → ADP + CTP + L-glutamate + 2 H+ + phosphate in the cytosol. CTP Synthase (Glutamine) (EC 6.3.4.2), encoded by 760767.3.531_19.peg. Rhea 26429; KEGG R00573; MetaNetX MNXR96945.
- (S)-dihydroorotate + Fumarate → Orotate + Succinate in the cytosol. Fumarate dependent DHORD (EC 1.3.98.1), encoded by 760767.3.780_9.peg.
- Orotate + 5-Phospho-alpha-D-ribose 1-diphosphate → Orotidine 5-phosphate + Diphosphate in the cytosol. Orotidine-5-phosphate pyrophosphate phosphoribosyltransferase (EC 2.4.2.10), encoded by 760767.3.720_13.peg. MetaNetX MNXR69599.
- H+ + Orotidine 5-phosphate → CO2 + UMP in the cytosol. Orotidine-5-Phosphate Decarboxylase (EC 4.1.1.23), encoded by 760767.3.719_14.peg. Rhea 11599; KEGG R00965; MetaNetX MNXR102190.
- ATP + Uridine → ADP + H+ + UMP in the cytosol. Uridine Kinase (ATP:Uridine) (EC 2.7.1.213, 2.7.1.48), encoded by CN61_RS11145. KEGG R00964; MetaNetX MNXR105162.
- Cytidine + dCTP → CMP + dCDP + H+ in the cytosol. cytidine kinase (dCTP:Cytidine) (EC 2.7.1.48), encoded by CN61_RS11145. MetaNetX MNXR73903.
- Cytidine + dUTP → CMP + dUDP + H+ in the cytosol. cytidine kinase (dUTP:Cytidine) (EC 2.7.1.48), encoded by CN61_RS11145. MetaNetX MNXR73904.
- Cytidine + dATP → CMP + dADP + H+ in the cytosol. cytidine kinase (dATP:Cytidine) (EC 2.7.1.48), encoded by CN61_RS11145. MetaNetX MNXR59265.
- Cytidine + dGTP → CMP + dGDP + H+ in the cytosol. cytidine kinase (dGTP:Cytidine) (EC 2.7.1.48), encoded by CN61_RS11145. MetaNetX MNXR73843.
- Cytidine + dTTP → CMP + dTDP + H+ in the cytosol. cytidine kinase (dTTP:Cytidine) (EC 2.7.1.48), encoded by CN61_RS11145. MetaNetX MNXR73844.
- GTP + Uridine → GDP + H+ + UMP in the cytosol. uridine kinase (GTP:Uridine) (EC 2.7.1.48), encoded by CN61_RS11145. KEGG R00968; MetaNetX MNXR105163.
- ITP(3-) + Uridine → H+ + IDP(3-) + UMP in the cytosol. uridine kinase (ITP:Uridine) (EC 2.7.1.48), encoded by CN61_RS11145. KEGG R00970; MetaNetX MNXR105164.
- Uridine + UTP → H+ + UDP + UMP in the cytosol. uridine kinase (UTP:Uridine) (EC 2.7.1.48), encoded by CN61_RS11145. MetaNetX MNXR73712.
- dCTP + Uridine → dCDP + H+ + UMP in the cytosol. uridine kinase (dCTP:Uridine) (EC 2.7.1.48), encoded by CN61_RS11145. MetaNetX MNXR73895.
- dUTP + Uridine → dUDP + H+ + UMP in the cytosol. uridine kinase (dUTP:Uridine) (EC 2.7.1.48), encoded by CN61_RS11145. MetaNetX MNXR73896.
- dATP + Uridine → dADP + H+ + UMP in the cytosol. uridine kinase (dATP:Uridine) (EC 2.7.1.48), encoded by CN61_RS11145. MetaNetX MNXR59266.
- dGTP + Uridine → dGDP + H+ + UMP in the cytosol. uridine kinase (dGTP:Uridine) (EC 2.7.1.48), encoded by CN61_RS11145. MetaNetX MNXR73814.
- dTTP + Uridine → dTDP + H+ + UMP in the cytosol. uridine kinase (dTTP:Uridine) (EC 2.7.1.48), encoded by CN61_RS11145. MetaNetX MNXR73845.
- alpha-D-Ribose 5-phosphate + uracil ⇌ H2O + Pseudouridine 5-phosphate in the cytosol. yUMP synthetase (EC 4.2.1.70), encoded by (CN61_RS10510 and CN61_RS11155) or (CN61_RS12315 and unknown genes and CN61_RS07955 and (CN61_RS06780 or CN61_RS04595)). MetaNetX MNXR70083.

Subsystem: Pyrimidine synthesis